One subsystem of Path2Models BMID000000141060, a genome-scale metabolic model of Burkholderia pseudomallei (strain 668): 17 reactions and 24 genes.
The model assigns no subsystems; reactions are grouped by the KEGG pathway of their KEGG reaction, so a group may be only a fragment of its pathway. Arrows are two-way because the pipeline did not curate directions.

- alpha-D-glucose 6-phosphate(2-) ⇌ alpha-D-glucose 1-phosphate(2-) in the intracellular. alpha-D-Glucose 1-phosphate 1,6-phosphomutase (EC 5.4.2.10, 5.4.2.2, 5.4.2.5, 5.4.2.6, 5.4.2.8), encoded by BURPS668_3083 or MetaCyc_GJ9C_3076_MONOMER.
- H(+) + diphosphate(3-) + UDP-D-glucose(2-) ⇌ H(+) + UTP (3-) + alpha-D-glucose 1-phosphate(2-) in the intracellular. UTP:alpha-D-glucose-1-phosphate uridylyltransferase (EC 2.7.7.9), encoded by BURPS668_1668 or BURPS668_3209 or BURPS668_A2422 or MetaCyc_GJ9C_6344_MONOMER or MetaCyc_GJ9C_1665_MONOMER or MetaCyc_GJ9C_3202_MONOMER.
- alpha-D-galactose 1-phosphate(2-) + UDP-D-glucose(2-) ⇌ alpha-D-glucose 1-phosphate(2-) + UDP-alpha-D-galactose in the intracellular. UDP-glucose:alpha-D-galactose-1-phosphate uridylyltransferase (EC 2.7.7.12), no gene assigned.
- UDP-D-glucose(2-) ⇌ UDP-alpha-D-galactose in the intracellular. UDP-glucose 4-epimerase (EC 5.1.3.2), encoded by BURPS668_3087 or BURPS668_3092 or BURPS668_3097 or MetaCyc_GJ9C_3080_MONOMER.
- UDP-alpha-D-galactose ⇌ UDP-alpha-D-galactofuranose in the intracellular. UDP-D-galactopyranose furanomutase (EC 5.4.99.9), no gene assigned.
- 2 H(+) + D-tagatose 1,6-bisphosphate + UDP ⇌ UTP (3-) + D-tagatofuranose 6-phosphate(2-) in the intracellular. UTP:D-Tagatose 6-phosphate 1-phosphotransferase (EC 2.7.1.11), encoded by BURPS668_A2801.
- H(+) + D-tagatose 1,6-bisphosphate + ADP ⇌ ATP + D-tagatofuranose 6-phosphate(2-) in the intracellular. ATP:D-tagatose-6-phosphate 1-phosphotransferase (EC 2.7.1.11, 2.7.1.144, 2.7.1.145, 2.7.1.56), encoded by BURPS668_A2801 or MetaCyc_GJ9C_869_MONOMER.
- 2 H(+) + D-tagatose 1,6-bisphosphate + CDP ⇌ CTP(3-) + D-tagatofuranose 6-phosphate(2-) in the intracellular. CTP:D-Tagatose 6-phosphate 1-phosphotransferase (EC 2.7.1.11), encoded by BURPS668_A2801.
- 2 H(+) + D-tagatose 1,6-bisphosphate + IDP ⇌ ITP(3-) + D-tagatofuranose 6-phosphate(2-) in the intracellular. ITP:D-Tagatose 6-phosphate 1-phosphotransferase (EC 2.7.1.11), encoded by BURPS668_A2801.
- H(+) + alpha-D-glucose 6-phosphate(2-) + ADP ⇌ ATP + alpha-D-glucose in the intracellular. ATP:alpha-D-glucose 6-phosphotransferase (EC 2.7.1.1, 2.7.1.2), encoded by BURPS668_3001.
- H2O + alpha-D-glucose 6-phosphate(2-) ⇌ phosphate + alpha-D-glucose in the intracellular. alpha-D-Glucose 6-phosphate phosphohydrolase (EC 3.1.3.9), encoded by BURPS668_3001.
- D-tagatose 1,6-bisphosphate ⇌ D-glyceraldehyde 3-phosphate + glycerone phosphate in the intracellular. D-tagatose 1,6-bisphosphate D-glyceraldehyde-3-phosphate-lyase (glycerone-phosphate-forming) (EC 4.1.2.40), encoded by BURPS668_0870.
- pyruvate + D-glyceraldehyde 3-phosphate ⇌ 6-phosphonato-2-dehydro-3-deoxy-D-galactate(3-) in the intracellular. 2-dehydro-3-deoxy-D-galactonate-6-phosphate D-glyceraldehyde-3-phosphate-lyase (pyruvate-forming) (EC 4.1.2.21), encoded by BURPS668_3450 or MetaCyc_GJ9C_3443_MONOMER.
- H(+) + ADP + 6-phosphonato-2-dehydro-3-deoxy-D-galactate(3-) ⇌ 2-dehydro-3-deoxy-D-galactonate + ATP in the intracellular. ATP:2-dehydro-3-deoxy-galactonokinase (EC 2.7.1.58), encoded by BURPS668_3451 or MetaCyc_GJ9C_3444_MONOMER.
- D-galactonate ⇌ 2-dehydro-3-deoxy-D-galactonate + H2O in the intracellular. D-Galactonate hydro-lyase (EC 4.2.1.6), encoded by BURPS668_0740 or MetaCyc_GJ9C_739_MONOMER.
- H2O + dioxygen + D-galactopyranose ⇌ H(+) + D-galactonate + hydrogen peroxide in the intracellular. D-Galactose:oxygen 6-oxidoreductase (EC 1.1.3.9), encoded by BURPS668_1572.
- H2O + N-acetyl-D-galactosamine 6-phosphate ⇌ acetate + D-galactosamine 6-phosphate in the intracellular. N-acetyl-D-galactosamine 6-phosphate amidohydrolase (EC 3.5.1.25), encoded by MetaCyc_GJ9C_534_MONOMER.

Genes: BURPS668_3083, MetaCyc_GJ9C_3076_MONOMER, BURPS668_3001, BURPS668_1668, BURPS668_3209, BURPS668_A2422, MetaCyc_GJ9C_6344_MONOMER, MetaCyc_GJ9C_1665_MONOMER, MetaCyc_GJ9C_3202_MONOMER, BURPS668_A2801, MetaCyc_GJ9C_869_MONOMER, BURPS668_0870, BURPS668_3450, MetaCyc_GJ9C_3443_MONOMER, BURPS668_3087, BURPS668_3092, BURPS668_3097, MetaCyc_GJ9C_3080_MONOMER, BURPS668_3451, MetaCyc_GJ9C_3444_MONOMER, BURPS668_0740, MetaCyc_GJ9C_739_MONOMER, BURPS668_1572, MetaCyc_GJ9C_534_MONOMER

Subsystem: Galactose metabolism